iJO1366 (zakandrewking/escher): genome-scale metabolic model of Escherichia coli str. K-12 substr. MG1655
File iJO1366.json in the GitHub repository zakandrewking/escher.

The model has 2583 reactions, 1805 metabolites and 1366 genes. Metabolites by compartment: cytosol 1039, periplasm 442, extracellular space 324.

Subsystems (reactions, genes):
- Transport, Inner Membrane: 332, 248
- Exchange and demand reactions: 330, 0
- Transport, Outer Membrane Porin: 270, 7
- Glycerophospholipid Metabolism: 246, 24
- Cofactor and Prosthetic Group Biosynthesis: 219, 179
- Alternate Carbon Metabolism: 195, 178
- Nucleotide Salvage Pathway: 140, 78
- Cell Envelope Biosynthesis: 134, 53
- Inorganic Ion Transport and Metabolism: 112, 82
- Lipopolysaccharide Biosynthesis / Recycling: 71, 56
- Oxidative Phosphorylation: 52, 99
- Transport, Outer Membrane: 46, 24
- Membrane Lipid Metabolism: 41, 15
- Arginine and Proline Metabolism: 40, 41
- Murein Recycling: 38, 29
- Unassigned: 27, 34
- Purine and Pyrimidine Biosynthesis: 25, 22
- Tyrosine, Tryptophan, and Phenylalanine Metabolism: 23, 24
- tRNA Charging: 22, 24
- Glycolysis/Gluconeogenesis: 22, 33
- Threonine and Lysine Metabolism: 19, 20
- Valine, Leucine, and Isoleucine Metabolism: 16, 15
- Methionine Metabolism: 15, 15
- Murein Biosynthesis: 15, 10
- Citric Acid Cycle: 14, 22
- Glycine and Serine Metabolism: 14, 15
- Nitrogen Metabolism: 13, 16
- Cysteine Metabolism: 13, 25
- Pentose Phosphate Pathway: 12, 15
- Pyruvate Metabolism: 10, 39
- Histidine Metabolism: 10, 9
- Methylglyoxal Metabolism: 9, 8
- Alanine and Aspartate Metabolism: 9, 12
- Folate Metabolism: 9, 10
- Anaplerotic Reactions: 8, 10
- Glutamate Metabolism: 6, 11
- Glyoxylate Metabolism: 4, 4
- Reactions with no subsystem: 2, 0

Biomass reaction E. coli biomass objective function (iJO1366) - WT - with 53.95 GAM estimate: 0.000223 Pyridoxal 5'-phosphate [cytosol] + 2.4e-05 Co2+ [cytosol] + 0.007428 Fe3+ [cytosol] + 7e-06 molybdopterin cytosine dinucleotide [cytosol] + 0.000223 Heme O [cytosol] + 0.000223 Riboflavin [cytosol] + 0.006744 Spermidine [cytosol] + 0.024805 dATP [cytosol] + 0.209684 L-Serine [cytosol] + 0.246506 L-Threonine [cytosol] + 0.000605 two disacharide linked murein units, tripeptide crosslinked tetrapeptide (A2pm->D-ala) (middle of chain) [periplasm] + 0.000223 Enterochelin [cytosol] + 0.499149 L-Alanine [cytosol] + 0.000223 2-Demethylmenaquinol 8 [cytosol] + 0.149336 L-Methionine [cytosol] + 0.004952 Chloride [cytosol] + 0.255712 L-Glutamine [cytosol] + 0.000674 Cu2+ [cytosol] + 0.000112 Nicotinamide adenine dinucleotide phosphate [cytosol] + 0.092056 L-Histidine [cytosol] + 0.000673 three disacharide linked murein units (tetrapeptide crosslinked tetrapeptide (A2pm->D-ala) & tetrapeptide corsslinked tetrapeptide (A2pm->D-ala)) (middle of chain) [periplasm] + 0.000223 Flavin adenine dinucleotide oxidized [cytosol] + 0.003805 Phosphatidylglycerol (dihexadec-9-enoyl, n-C16:1) [periplasm] + 0.024732 phosphatidylethanolamine (dihexadec-9enoyl, n-C16:1) [periplasm] + 0.282306 L-Isoleucine [cytosol] + 0.000307 nickel [cytosol] + 0.004439 Phosphatidylglycerol (dihexadec-9-enoyl, n-C16:1) [cytosol] + 0.009618 phosphatidylethanolamine (dihexadec-9enoyl, n-C16:1) [cytosol] + 0.129799 CTP [cytosol] + 0.000223 Reduced glutathione [cytosol] + 0.008253 magnesium [cytosol] + 0.000223 Menaquinol 8 [cytosol] + 0.411184 L-Valine [cytosol] + 54.12 ATP [cytosol] + 0.000658 Mn2+ [cytosol] + 2.5e-05 [2Fe-2S] iron-sulfur cluster [cytosol] + 0.004126 Sulfate [cytosol] + 0.000168 Coenzyme A [cytosol] + 0.000223 5,6,7,8-Tetrahydrofolate [cytosol] + 0.000279 Acetyl-CoA [cytosol] + 4.5e-05 Nicotinamide adenine dinucleotide - reduced [cytosol] + 0.005448 two disacharide linked murein units, tetrapeptide corsslinked tetrapeptide (A2pm->D-ala) (middle of chain) [periplasm] + 0.000223 5-Methyltetrahydrofolate [cytosol] + 0.000223 S-Adenosyl-L-methionine [cytosol] + 0.012379 Ammonium [cytosol] + 3e-06 lipoate (protein bound) [cytosol] + 2e-06 Biotin [cytosol] + 0.000223 5,10-Methylenetetrahydrofolate [cytosol] + 0.000223 Ubiquinol-8 [cytosol] + 0.209121 GTP [cytosol] + 0.008151 core oligosaccharide lipid A [extracellular space] + 0.03327 Putrescine [cytosol] + 0.00118 cardiolipin (tetraoctadec-11-enoyl, n-C18:1) [periplasm] + 0.088988 L-Cysteine [cytosol] + 0.140101 UTP [cytosol] + 7e-06 Molybdate [cytosol] + 0.004892 Phosphatidylglycerol (dihexadecanoyl, n-C16:0) [periplasm] + 0.255712 L-Glutamate [cytosol] + 0.031798 phosphatidylethanolamine (dihexadecanoyl, n-C16:0) [periplasm] + 0.000248 [4Fe-4S] iron-sulfur cluster [cytosol] + 0.005707 Phosphatidylglycerol (dihexadecanoyl, n-C16:0) [cytosol] + 0.012366 phosphatidylethanolamine (dihexadecanoyl, n-C16:0) [cytosol] + 0.024805 dTTP [cytosol] + 0.214798 L-Proline [cytosol] + 0.00229 cardiolipin (tetrahexadec-9-enoyl, n-C16:1) [periplasm] + 0.001787 Nicotinamide adenine dinucleotide [cytosol] + 0.595297 Glycine [cytosol] + 0.004952 Calcium [cytosol] + 7e-06 molybdopterin guanine dinucleotide [cytosol] + 0.180021 L-Phenylalanine [cytosol] + 0.133993 L-Tyrosine [cytosol] + 0.005381 two linked disacharide tetrapeptide murein units (uncrosslinked, middle of chain) [periplasm] + 0.001345 two linked disacharide tripeptide murein units (uncrosslinked, middle of chain) [periplasm] + 0.000335 Nicotinamide adenine dinucleotide phosphate - reduced [cytosol] + 0.234232 L-Asparagine [cytosol] + 0.18569 potassium [cytosol] + 48.7529 H2O [cytosol] + 0.006388 Fe2+ [cytosol] + 0.012747 phosphatidylethanolamine (dioctadec-11-enoyl, n-C18:1) [periplasm] + 5.5e-05 Undecaprenyl diphosphate [cytosol] + 0.000223 Thiamine diphosphate [cytosol] + 0.000223 chorismate [cytosol] + 0.28742 L-Arginine [cytosol] + 0.004957 phosphatidylethanolamine (dioctadec-11-enoyl, n-C18:1) [cytosol] + 0.025612 dCTP [cytosol] + 0.055234 L-Tryptophan [cytosol] + 3.1e-05 Malonyl-CoA [cytosol] + 0.002944 cardiolipin (tetrahexadecanoyl, n-C16:0) [periplasm] + 0.025612 dGTP [cytosol] + 0.000116 bis-molybdopterin guanine dinucleotide [cytosol] + 0.437778 L-Leucine [cytosol] + 0.333448 L-Lysine [cytosol] + 0.000223 Adenosylcobalamin [cytosol] + 0.001961 Phosphatidylglycerol (dioctadec-11-enoyl, n-C18:1) [periplasm] + 0.154187 Glycogen [cytosol] + 0.002288 Phosphatidylglycerol (dioctadec-11-enoyl, n-C18:1) [cytosol] + 0.234232 L-Aspartate [cytosol] + 9.8e-05 Succinyl-CoA [cytosol] + 0.000223 Protoheme [cytosol] + 0.000223 10-Formyltetrahydrofolate [cytosol] + 0.000223 Siroheme [cytosol] + 0.000324 Zinc [cytosol] => 0.749831 Diphosphate [cytosol] + 53.9459 Phosphate [cytosol] + 53.95 H+ [cytosol] + 53.95 ADP [cytosol]

Biomass reaction E. coli biomass objective function (iJO1366) - core - with 53.95 GAM estimate: 0.008675 magnesium [cytosol] + 0.09158 L-Cysteine [cytosol] + 48.6015 H2O [cytosol] + 0.000223 Pyridoxal 5'-phosphate [cytosol] + 7e-06 Molybdate [cytosol] + 0.02106 phosphatidylethanolamine (dihexadec-9enoyl, n-C16:1) [periplasm] + 0.006715 Fe2+ [cytosol] + 0.26316 L-Glutamate [cytosol] + 0.137896 L-Tyrosine [cytosol] + 0.000323 nickel [cytosol] + 0.144104 UTP [cytosol] + 0.045946 phosphatidylethanolamine (dihexadecanoyl, n-C16:0) [periplasm] + 5.5e-05 Undecaprenyl diphosphate [cytosol] + 0.000223 Thiamine diphosphate [cytosol] + 0.054154 phosphatidylethanolamine (dihexadec-9enoyl, n-C16:1) [cytosol] + 0.00026 [4Fe-4S] iron-sulfur cluster [cytosol] + 0.133508 CTP [cytosol] + 0.027017 dCTP [cytosol] + 0.017868 phosphatidylethanolamine (dihexadecanoyl, n-C16:0) [cytosol] + 0.056843 L-Tryptophan [cytosol] + 0.423162 L-Valine [cytosol] + 2.5e-05 Co2+ [cytosol] + 54.1248 ATP [cytosol] + 0.000223 Siroheme [cytosol] + 0.026166 dATP [cytosol] + 0.000691 Mn2+ [cytosol] + 0.221055 L-Proline [cytosol] + 2.6e-05 [2Fe-2S] iron-sulfur cluster [cytosol] + 0.013894 two disacharide linked murein units, pentapeptide crosslinked tetrapeptide (A2pm->D-ala) (middle of chain) [periplasm] + 0.241055 L-Asparagine [cytosol] + 0.004338 Sulfate [cytosol] + 0.215792 L-Serine [cytosol] + 0.027017 dGTP [cytosol] + 0.000576 Coenzyme A [cytosol] + 0.000223 5,6,7,8-Tetrahydrofolate [cytosol] + 0.253687 L-Threonine [cytosol] + 0.000223 Riboflavin [cytosol] + 0.612638 Glycine [cytosol] + 0.000122 bis-molybdopterin guanine dinucleotide [cytosol] + 0.450531 L-Leucine [cytosol] + 0.343161 L-Lysine [cytosol] + 0.005205 Calcium [cytosol] + 0.185265 L-Phenylalanine [cytosol] + 0.513689 L-Alanine [cytosol] + 0.290529 L-Isoleucine [cytosol] + 0.001831 Nicotinamide adenine dinucleotide [cytosol] + 0.000447 Nicotinamide adenine dinucleotide phosphate [cytosol] + 0.153686 L-Methionine [cytosol] + 0.005205 Chloride [cytosol] + 0.000223 S-Adenosyl-L-methionine [cytosol] + 0.026166 dTTP [cytosol] + 0.013013 Ammonium [cytosol] + 0.26316 L-Glutamine [cytosol] + 0.000709 Cu2+ [cytosol] + 2e-06 Biotin [cytosol] + 0.000223 5,10-Methylenetetrahydrofolate [cytosol] + 0.000223 2-Octaprenyl-6-hydroxyphenol [cytosol] + 0.007808 Fe3+ [cytosol] + 0.241055 L-Aspartate [cytosol] + 0.000223 Protoheme [cytosol] + 0.000223 10-Formyltetrahydrofolate [cytosol] + 0.094738 L-Histidine [cytosol] + 0.215096 GTP [cytosol] + 0.019456 KDO(2)-lipid IV(A) [extracellular space] + 0.295792 L-Arginine [cytosol] + 0.195193 potassium [cytosol] + 0.000341 Zinc [cytosol] + 0.000223 Flavin adenine dinucleotide oxidized [cytosol] => 53.95 ADP [cytosol] + 0.773903 Diphosphate [cytosol] + 53.9457 Phosphate [cytosol] + 53.95 H+ [cytosol]